Secondary transporters in an organism or community that the file does not name
Subsystem of SRR9205715.asm1 (Gibbons-Lab/2021_microbiome_course_data), a genome-scale metabolic model of an organism or community that the file does not name. It holds 6 reactions and 7 genes.
The model file names no subsystems; reactions are grouped by the subsystem or pathway that their identifiers have in BiGG, VMH, KEGG or MetaCyc, so a group may be only a fragment of its pathway.

1. ABG4t2
   4-aminobenzoate-glutamate [extracellular space] + H+ [extracellular space] -> 4-aminobenzoate-glutamate [cytosol] + H+ [cytosol]
   Genes: k141_45_233

2. CAt6
   Calcium [cytosol] + Sodium [extracellular space] <-> Calcium [extracellular space] + Sodium [cytosol]
   Genes: k141_123_143

3. GALt2_3
   Beta D-Galactose [extracellular space] + H+ [extracellular space] -> Beta D-Galactose [cytosol] + H+ [cytosol]

4. NAt6
   H+ [extracellular space] + Sodium [extracellular space] -> H+ [cytosol] + Sodium [cytosol]
   Genes: k141_124_284 or k141_127_58 or k141_148_256

5. D sorbitol transport in via proton symport
   H+ [extracellular space] + D-Sorbitol [extracellular space] -> H+ [cytosol] + D-Sorbitol [cytosol]
   Genes: k141_123_132

6. Major Facilitator(MFS) TCDB:2.A.1.14.6
   Sodium [extracellular space] + Phosphate [extracellular space] -> Sodium [cytosol] + Phosphate [cytosol]
   Genes: k141_131_87

Genes: k141_45_233, k141_123_143, k141_124_284, k141_127_58, k141_148_256, k141_123_132, k141_131_87